One subsystem of maranas_iVS941_09292015.sbml3 (dengxiao01/model_contorl), a genome-scale metabolic model of Methanosarcina acetivorans C2A: 2 reactions.
The model file names no subsystems; reactions are grouped by the subsystem or pathway that their identifiers have in BiGG, VMH, KEGG or MetaCyc, so a group may be only a fragment of its pathway.

Boundary reactions, extracellular region, leaves the system: trimethylamine; 4-aminobenzoate.

Subsystem: Transport of unknown mechanism